# Cardiolipin Biosynthesis CL(a-13:0/i-15:0/a-21:0/i-24:0)[rac] (SMP0507523)

Organism: Mus musculus
Category: Metabolite Pathway / Metabolic

## Description
Cardiolipin (CL) is an important component of the inner mitochondrial membrane where it constitutes about 20% of the total lipid composition. It is essential for the optimal function of numerous enzymes that are involved in mitochondrial energy metabolism (Wikipedia). Cardiolipin biosynthesis occurs mainly in the mitochondria, but there also exists an alternative synthesis route for CDP-diacylglycerol that takes place in the endoplasmic reticulum. This second route may supplement this pathway. All membrane-localized enzymes are coloured dark green in the image. First, dihydroxyacetone phosphate (or glycerone phosphate) from glycolysis is used by the cytosolic enzyme glycerol-3-phosphate dehydrogenase [NAD(+)] to synthesize sn-glycerol 3-phosphate. Second, the mitochondrial outer membrane enzyme glycerol-3-phosphate acyltransferase esterifies an acyl-group to the sn-1 position of sn-glycerol 3-phosphate to form 1-acyl-sn-glycerol 3-phosphate (lysophosphatidic acid or LPA). Third, the enzyme 1-acyl-sn-glycerol-3-phosphate acyltransferase converts LPA into phosphatidic acid (PA or 1,2-diacyl-sn-glycerol 3-phosphate) by esterifying an acyl-group to the sn-2 position of the glycerol backbone. PA is then transferred to the inner mitochondrial membrane to continue cardiolipin synthesis. Fourth, magnesium-dependent phosphatidate cytidylyltransferase catalyzes the conversion of PA into CDP-diacylglycerol. Fifth, CDP-diacylglycerol--glycerol-3-phosphate 3-phosphatidyltransferase synthesizes phosphatidylglycerophosphate (PGP). Sixth, phosphatidylglycerophosphatase and protein-tyrosine phosphatase dephosphorylates PGP to form phosphatidylglycerol (PG). Last, cardiolipin synthase catalyzes the synthesis of cardiolipin by transferring a phosphatidyl group from a second CDP-diacylglycerol to PG. It requires a divalent metal cation cofactor.

## Reactions among these elements
1. Dihydroxyacetone phosphate + NADH => Glycerol 3-phosphate + NAD; catalysed by Glycerol-3-phosphate dehydrogenase [NAD(+)], cytoplasmic (Gpd1)
2. Anteisotridecanoyl-CoA + Glycerol 3-phosphate => Coenzyme A + LysoPA(a-13:0/0:0); catalysed by Glycerol-3-phosphate acyltransferase
3. LysoPA(a-13:0/0:0) + Isopentadecanoyl-CoA => PA(a-13:0/i-15:0) + Coenzyme A; catalysed by 1-Acyl-sn-glycerol-3-phosphate acyltransferase epsilon
4. Cytidine triphosphate + PA(a-13:0/i-15:0) => Pyrophosphate + CDP-DG(a-13:0/i-15:0); catalysed by Phosphatidate cytidylyltransferase 2
5. CDP-DG(a-13:0/i-15:0) + Glycerol 3-phosphate => PGP(a-13:0/i-15:0) + Cytidine monophosphate; catalysed by CDP-diacylglycerol--glycerol-3-phosphate 3-phosphatidyltransferase, mitochondrial

## Proteins
Glycerol-3-phosphate dehydrogenase [NAD(+)], cytoplasmic (Gpd1, P13707); Glycerol-3-phosphate dehydrogenase [NAD(+)], cytoplasmic (Gpd1, Q5DTS5); 1-Acyl-sn-glycerol-3-phosphate acyltransferase epsilon (Agpat5, Q9D1E8); 1-acyl-sn-glycerol-3-phosphate acyltransferase epsilon (Agpat5, Q8CGN6); Phosphatidate cytidylyltransferase 2 (Cds2, Q99L43); Phosphatidate cytidylyltransferase 2 (Cds2, Q6NSU1); CDP-diacylglycerol--glycerol-3-phosphate 3-phosphatidyltransferase, mitochondrial (Pgs1, Q8BHF7); CDP-diacylglycerol--glycerol-3-phosphate 3-phosphatidyltransferase, mitochondrial (Pgs1, Q8R4R7); Phosphatidylglycerophosphatase and protein-tyrosine phosphatase 1 (Ptpmt1, Q66GT5); Phosphatidylglycerophosphatase and protein-tyrosine phosphatase 1 (Ptpmt1, Q9D622); Glycerol-3-phosphate acyltransferase; Cardiolipin synthase

## Genes in the diagram
Gpam, Crls1

## Metabolites
Anteisotridecanoyl-CoA; CDP-DG(a-13:0/i-15:0); CDP-DG(a-21:0/i-24:0); Coenzyme A; Cytidine monophosphate; Cytidine triphosphate; Dihydroxyacetone phosphate; Glycerol 3-phosphate; Hydrogen Ion; Isopentadecanoyl-CoA; LysoPA(a-13:0/0:0); NAD; NADH; PA(a-13:0/i-15:0); PG(16:0/16:0); PGP(a-13:0/i-15:0); Phosphate; Pyrophosphate; Water

## References
PMID 3027100, PMID 3755721, PMID 3015943, PMID 1721057, PMID 16682971, PMID 16141072